# Phosphatidylethanolamine Biosynthesis PE(22:5(7Z,10Z,13Z,16Z,19Z)/22:4(7Z,10Z,13Z,16Z)) (SMP0167150, PW168819)

Organism: Rattus norvegicus
Category: Metabolite Pathway / Metabolic
Propagated by homology from SMP0015803

## Reactions among these elements
1. Ethanolamine + Adenosine triphosphate => O-Phosphoethanolamine + Adenosine diphosphate + Hydrogen Ion; enzyme: Choline/ethanolamine kinase (Chka)
2. CDP-ethanolamine + DG(22:5(7Z,10Z,13Z,16Z,19Z)/22:4(7Z,10Z,13Z,16Z)/0:0) => Cytidine monophosphate + PE(22:5(7Z,10Z,13Z,16Z,19Z)/22:4(7Z,10Z,13Z,16Z)); enzyme: Choline/ethanolaminephosphotransferase
3. PC(22:5(7Z,10Z,13Z,16Z,19Z)/22:4(7Z,10Z,13Z,16Z)) + L-Serine => Choline + PS(22:5(7Z,10Z,13Z,16Z,19Z)/22:4(7Z,10Z,13Z,16Z)); enzyme: Phosphatidylserine synthase
4. PS(22:5(7Z,10Z,13Z,16Z,19Z)/22:4(7Z,10Z,13Z,16Z)) => PE(22:5(7Z,10Z,13Z,16Z,19Z)/22:4(7Z,10Z,13Z,16Z)) + Carbon dioxide; enzyme: Phosphatidylserine decarboxylase

## Proteins
Choline/ethanolamine kinase; Choline-phosphate cytidylyltransferase B; PhosphatidylSerine SYnthase; Choline/EthanolaminePhosphoTransferase

## Genes in the diagram
Etnk2, Pcyt1b, Ptdss1, Pisd, Selenoi

## Metabolites
Adenosine diphosphate; Adenosine triphosphate; Carbon dioxide; CDP-ethanolamine; Choline; Cytidine monophosphate; Cytidine triphosphate; DG(22:5(7Z,10Z,13Z,16Z,19Z)/22:4(7Z,10Z,13Z,16Z)/0:0); Ethanolamine; Hydrogen Ion; L-Serine; O-Phosphoethanolamine; PC(22:5(7Z,10Z,13Z,16Z,19Z)/22:4(7Z,10Z,13Z,16Z)); PE(22:5(7Z,10Z,13Z,16Z,19Z)/22:4(7Z,10Z,13Z,16Z)); Phosphatidylcholine; PS(22:5(7Z,10Z,13Z,16Z,19Z)/22:4(7Z,10Z,13Z,16Z)); Pyrophosphate

## Summary
Phosphatidylethanolamines (PE) are a class of phospholipids that incorporate a phosphoric acid headgroup into a diacylglycerol backbone. They are the second most abundant phospholipid in eukaryotic cell membranes, and contrary to phosphatidylcholine, it is concentrated with phosphatidylserine in the cell membrane's inner leaflet. In Homo sapiens, there exist two phosphatidylethanolamine biosynthesis pathways. In the visualization, all enzymes that are dark green in colour are membrane-localized. The first pathway synthesizes phosphatidylethanolamine from ethanolamine via the Kennedy pathway. First, the cytosol-localized enzyme choline/ethanolamine kinase catalyzes the conversion of choline into phosphocholine. Second, choline-phosphate cytidylyltransferase, localized to the endoplasmic reticulum membrane, catalyzes the conversion of phosphocholine to CDP-choline. Last, choline/ethanolaminephosphotransferase catalyzes phosphatidylcholine biosynthesis from CDP-choline. It requires either magnesium or manganese ions as cofactors. Phosphatidylethanolamine is also synthesized from phosphatidylserine at the mitochondrial inner membrane by phosphatidylserine decarboxylase. Phosphatidylserine, itself, is synthesized using a base-exchange reaction with phosphatidylcholine. This reaction is catalyzed by phosphatidylserine synthase which is located in the endoplasmic reticulum membrane.

## References
PMID 15057822, PMID 15632090, PMID 22673903